AGORA2 Cutibacterium acnes HL067PA1: Others
Organism: Cutibacterium acnes HL067PA1
4 reactions and 14 genes.

reaction | equation | compartment | EC | gene rule | PMID
AGSTOR: NADH:asparagusate oxidoreductase | Asparagusate + proton + Nicotinamide adenine dinucleotide - reduced <-> 3-Mercapto-2-mercaptomethylpropanoate + Nicotinamide adenine dinucleotide | cytosol | - | WP_002524688.1 | -
PRODTHLOX: NADPH protein-disulfide oxidoreductase | Nicotinamide adenine dinucleotide phosphate + Protein dithiol <-> proton + Nicotinamide adenine dinucleotide phosphate - reduced + Protein disulfide | cytosol | - | HMPREF9608_RS09140 or HMPREF9608_RS11120 or HMPREF9608_RS00940 or HMPREF9608_RS05520 or HMPREF9608_RS02440 or HMPREF9608_RS03025 or HMPREF9608_RS00545 or HMPREF9608_RS10625 or HMPREF9608_RS10665 | -
TPRDPCOAS: triphosphoribosyl-dephospho-CoA synthase | ATP + Dephospho-CoA + proton <-> Adenine + 2-(5-triphosphoribosyl)-3-dephospho-CoA | cytosol | - | HMPREF9608_RS08175 or HMPREF9608_RS06140 or WP_002514629.1 | -
TRDOXOX: Peptide-methionine thioredoxin-disulfide S-oxidoreductase | Water + Peptide-L-methionine + Oxidized thioredoxin <-> Peptide-L-methionine (R)-S-oxide + Reduced thioredoxin | cytosol | - | HMPREF9608_RS07830 | -